Nicotinate and nicotinamide metabolism in Ruminococcus sp. A254.MGS-254 & CAG:254 (metagenomic species pangenome msp_0178)
Subsystem of Gut microbiome atlas model msp_0178, a genome-scale metabolic model of Ruminococcus sp. A254.MGS-254 & CAG:254 (metagenomic species pangenome msp_0178). It holds 15 reactions.
The model file names no subsystems; reactions are grouped by the subsystem or pathway that their identifiers have in BiGG, VMH, KEGG or MetaCyc, so a group may be only a fragment of its pathway.

reaction | equation | compartment | EC | gene rule | PMID
ATP:NAD+ 2'-phosphotransferase | ATP + NAD → NADP + ADP | cytosol | 2.7.1.23 | - | -
ATP:nicotinamide-nucleotide adenylyltransferase | ATP + Nicotinamide ribonucleotide ⇌ NAD + PPi | cytosol | 2.7.7.1, 2.7.7.18 | - | -
L-aspartate oxidase | O2 + L-Aspartate → H2O2 + H+ + Iminoaspartate | cytosol | 1.4.3.16 | - | -
quinolinate synthase | Glycerone-phosphate + Iminoaspartate → 2 H2O + Phosphate + H+ + Quinolinate | cytosol | 2.5.1.72 | - | -
Nicotinate-nucleotide:pyrophosphate phosphoribosyltransferase | CO2 + PPi + Nicotinate ribonucleotide ⇌ 2 H+ + PRPP + Quinolinate | cytosol | 2.4.2.19 | - | -
Nicotinate D-ribonucleotide:pyrophosphate phosphoribosyltransferase | PPi + Nicotinate ribonucleotide ⇌ H+ + PRPP + Niacin | cytosol | 2.4.2.11 | - | -
Nicotinate D-ribonucleoside:orthophosphate ribosyltransferase | Phosphate + Nicotinate D-ribonucleoside ⇌ Niacin + Ribose 1-phosphate | cytosol | 2.4.2.1 | - | -
N-Ribosylnicotinamide:orthophosphate ribosyltransferase | Phosphate + N-Ribosylnicotinamide ⇌ Nicotinamide + Ribose 1-phosphate | cytosol | 2.4.2.1 | - | -
Nicotinamide amidohydrolase | H2O + Nicotinamide → NH3 + Niacin | cytosol | 3.5.1.19 | - | -
Nicotinamide-D-ribonucleotide amidohydrolase | H2O + Nicotinamide ribonucleotide → NH3 + Nicotinate ribonucleotide | cytosol | 3.5.1.42 | - | -
ATP:nicotinamide-nucleotide adenylyltransferase | ATP + Nicotinate ribonucleotide ⇌ PPi + Deamido-NAD | cytosol | 2.7.7.1, 2.7.7.18 | - | -
Deamido-NAD+:L-glutamine amido-ligase (AMP-forming) | H2O + ATP + L-Glutamine + Deamido-NAD → NAD + PPi + AMP + L-Glutamate | cytosol | 6.3.5.1 | - | -
Nicotinate D-ribonucleotide phosphohydrolase | H2O + Nicotinate ribonucleotide → Phosphate + H+ + Nicotinate D-ribonucleoside | cytosol | 3.1.3.5 | - | -
Nicotinamide ribonucleotide phosphohydrolase | H2O + Nicotinamide ribonucleotide → Phosphate + H+ + N-Ribosylnicotinamide | cytosol | 3.1.3.5 | - | -
2,3-Dimethylmalate hydro-lyase | 2,3-Dimethylmalate ⇌ H2O + Dimethylmaleic acid | cytosol | 4.2.1.85 | - | -